Cardiolipin Biosynthesis CL(18:0/22:5(7Z,10Z,13Z,16Z,19Z)/18:1(9Z)/22:5(7Z,10Z,13Z,16Z,19Z)) (SMP0078545, PW079561)

Organism: Bos taurus
Category: Metabolic
Propagated by homology from PW029224

Summary
Cardiolipin (CL) is an important component of the inner mitochondrial membrane where it constitutes about 20% of the total lipid composition. It is essential for the optimal function of numerous enzymes that are involved in mitochondrial energy metabolism. (Wikipedia) Cardiolipin biosynthesis occurs mainly in the mitochondria, but there also exists an alternative synthesis route for CDP-diacylglycerol that takes place in the endoplasmic reticulum. This second route may supplement this pathway. All membrane-localized enzymes are coloured dark green in the image. First, dihydroxyacetone phosphate (or glycerone phosphate) from glycolysis is used by the cytosolic enzyme glycerol-3-phosphate dehydrogenase [NAD(+)] to synthesize sn-glycerol 3-phosphate. Second, the mitochondrial outer membrane enzyme glycerol-3-phosphate acyltransferase esterifies an acyl-group to the sn-1 position of sn-glycerol 3-phosphate to form 1-acyl-sn-glycerol 3-phosphate (lysophosphatidic acid or LPA). Third, the enzyme 1-acyl-sn-glycerol-3-phosphate acyltransferase converts LPA into phosphatidic acid (PA or 1,2-diacyl-sn-glycerol 3-phosphate) by esterifying an acyl-group to the sn-2 position of the glycerol backbone. PA is then transferred to the inner mitochondrial membrane to continue cardiolipin synthesis. Fourth, magnesium-dependent phosphatidate cytidylyltransferase catalyzes the conversion of PA into CDP-diacylglycerol. Fifth, CDP-diacylglycerol--glycerol-3-phosphate 3-phosphatidyltransferase synthesizes phosphatidylglycerophosphate (PGP). Sixth, phosphatidylglycerophosphatase and protein-tyrosine phosphatase dephosphorylates PGP to form phosphatidylglycerol (PG). Last, cardiolipin synthase catalyzes the synthesis of cardiolipin by transferring a phosphatidyl group from a second CDP-diacylglycerol to PG. It requires a divalent metal cation cofactor.

Proteins
Glycerol-3-phosphate dehydrogenase [NAD(+)], cytoplasmic (GPD1, Q5EA88); Phosphatidate cytidylyltransferase 2 (CDS2, A0JNC1); Dihydroxyacetone phosphate acyltransferase (GNPAT, A4IF87); CDP-diacylglycerol--glycerol-3-phosphate 3-phosphatidyltransferase, mitochondrial (PGS1, Q2KJ28); CRLS1 protein (CRLS1, A5PJS7); Protein tyrosine phosphatase, mitochondrial 1 (PTPMT1, Q2NKZ7); 1-acyl-sn-glycerol-3-phosphate acyltransferase delta (AGPAT4, Q5E9R2)

Metabolites
CDP-DG(18:0/22:5(7Z,10Z,13Z,16Z,19Z)); CDP-DG(18:1(9Z)/22:5(7Z,10Z,13Z,16Z,19Z)); CL(18:0/22:5(7Z,10Z,13Z,16Z,19Z)/18:1(9Z)/22:5(7Z,10Z,13Z,16Z,19Z)); Clupanodonoyl-CoA; Coenzyme A; Cytidine monophosphate; Cytidine triphosphate; Dihydroxyacetone phosphate; Glycerol 3-phosphate; Hydrogen Ion; LPA(18:0/0:0); NAD; NADH; PA(18:0/22:5(7Z,10Z,13Z,16Z,19Z)); PG(18:0/22:5(7Z,10Z,13Z,16Z,19Z)); PGP(18:0/22:5(7Z,10Z,13Z,16Z,19Z)); Phosphate; Pyrophosphate; Stearoyl-CoA; Water

Reactions and transport
1. NADH + Dihydroxyacetone phosphate + Hydrogen Ion => NAD + Glycerol 3-phosphate; enzyme: Glycerol-3-phosphate dehydrogenase [NAD(+)], cytoplasmic (GPD1)
2. Stearoyl-CoA + Glycerol 3-phosphate => Coenzyme A + LPA(18:0/0:0); enzyme: Dihydroxyacetone phosphate acyltransferase (GNPAT)
3. Clupanodonoyl-CoA + LPA(18:0/0:0) => Coenzyme A + PA(18:0/22:5(7Z,10Z,13Z,16Z,19Z)); enzyme: 1-acyl-sn-glycerol-3-phosphate acyltransferase delta (AGPAT4)
4. Transport: PA(18:0/22:5(7Z,10Z,13Z,16Z,19Z)) [Mitochondrial Outer Membrane] => PA(18:0/22:5(7Z,10Z,13Z,16Z,19Z)) [Mitochondrial Inner Membrane]
5. PA(18:0/22:5(7Z,10Z,13Z,16Z,19Z)) + Cytidine triphosphate => CDP-DG(18:0/22:5(7Z,10Z,13Z,16Z,19Z)) + Pyrophosphate; enzyme: Phosphatidate cytidylyltransferase 2 (CDS2); EC 2.7.7.41
6. CDP-DG(18:0/22:5(7Z,10Z,13Z,16Z,19Z)) + Glycerol 3-phosphate => Cytidine monophosphate + PGP(18:0/22:5(7Z,10Z,13Z,16Z,19Z)); enzyme: CDP-diacylglycerol--glycerol-3-phosphate 3-phosphatidyltransferase, mitochondrial (PGS1); EC 2.7.8.5
7. Water + PGP(18:0/22:5(7Z,10Z,13Z,16Z,19Z)) => PG(18:0/22:5(7Z,10Z,13Z,16Z,19Z)) + Phosphate; enzyme: Protein tyrosine phosphatase, mitochondrial 1 (PTPMT1)
8. PG(18:0/22:5(7Z,10Z,13Z,16Z,19Z)) + CDP-DG(18:1(9Z)/22:5(7Z,10Z,13Z,16Z,19Z)) => Cytidine monophosphate + CL(18:0/22:5(7Z,10Z,13Z,16Z,19Z)/18:1(9Z)/22:5(7Z,10Z,13Z,16Z,19Z)); enzyme: CRLS1 protein (CRLS1)

Linked pathways
Glycolysis via Dihydroxyacetone phosphate

References
PMID 22409430